One subsystem of S1SBMLmodel (Benjamin-Reyes-S/MitoCore-curation-workflow), a genome-scale metabolic model of Homo sapiens: 5 reactions and 4 genes.

1. HISD L-Histidine --> Urocanate + Ammonia, EC 4.3.1.3
   L-Histidine [cytosol] + 0.000118439 prot_pool pseudometabolite for unmeasured proteins [autoPACMEN] => Ammonia [cytosol] + Urocanate [cytosol]
   Genes: HAL

2. URCN Urocanate + H2O --> 4-Imidazolone-5-propanoate, EC 4.2.1.49
   H2O + Urocanate => 4-Imidazolone-5-propanoate  (cytosol)
   Genes: UROC1

3. IZPN 4-Imidazolone-5-propanoate + H2O --> N-Formimino-L-glutamate, EC 3.5.2.7
   H2O + 4-Imidazolone-5-propanoate => H + N-Formimino-L-glutamate  (cytosol)
   Genes: AMDHD1

4. GluForTx 5-Formiminotetrahydrofolate + L-Glutamate --> Tetrahydrofolate + N-Formimino-L-glutamate, EC 2.1.2.5, 4.3.1.4
   H [cytosol] + Tetrahydrofolate [cytosol] + N-Formimino-L-glutamate [cytosol] + 1.7792 prot_pool pseudometabolite for unmeasured proteins [autoPACMEN] => L-Glutamate [cytosol] + 5-Formiminotetrahydrofolate [cytosol]
   Genes: FTCD

5. GluForTx 5-Formiminotetrahydrofolate + L-Glutamate --> Tetrahydrofolate + N-Formimino-L-glutamate, EC 2.1.2.5, 4.3.1.4
   L-Glutamate [cytosol] + 5-Formiminotetrahydrofolate [cytosol] + 1.7792 prot_pool pseudometabolite for unmeasured proteins [autoPACMEN] => H [cytosol] + Tetrahydrofolate [cytosol] + N-Formimino-L-glutamate [cytosol]
   Genes: FTCD

Genes: HAL, UROC1, AMDHD1, FTCD

Subsystem: Histidine degradation